PYRIMIDINE METABOLISM in an organism or community that the file does not name
Subsystem of reduced_model_ZeLa_P4_Bio144 (LewisLabUCSD/iCHO3K), a genome-scale metabolic model of an organism or community that the file does not name. It holds 34 reactions and 33 genes.

- h2o + Uridine 5'-triphosphate => H+ + diphosphate + ump c9h11n2o9p in the extracellular space. Nucleoside triphosphate pyrophosphorylase (utp) (EC 3.6.1.8, 3.6.1.9), encoded by Itpa.
- 2 atp c10h12n5o13p3 + h2o + l-glutamine + bicarbonate => 2 H+ + l-glutamate(1-) + phosphate + 2 adp c10h12n5o10p2 + carbamoyl phosphate in the cytosol. carbamoyl-phosphate synthase (glutamine-hydrolysing) (EC 6.3.5.5), encoded by Cad.
- l-aspartate(1-) + carbamoyl phosphate <=> H+ + phosphate + n-carbamoyl-l-aspartate in the cytosol. aspartate carbamoyltransferase (reversible), encoded by Cad.
- h2o + (s)-dihydroorotate; (s)-4,5-dihydroorotate <=> H+ + n-carbamoyl-l-aspartate in the cytosol. dihydroorotase (EC 3.5.2.3), encoded by Cad.
- H+ + h2o + cytosine => ammonium + uracil in the cytosol. Cytosine deaminase (EC 3.5.4.1), no gene assigned.
- NADP+ + 5,6-dihydrouracil <=> H+ + NADPH + uracil in the cytosol. Dihydrouracil Dehydrogenase (NADP) (EC 1.3.1.2), encoded by Dpyd.
- 5-phospho-alpha-d-ribose 1-diphosphate + uracil => diphosphate + ump c9h11n2o9p in the cytosol. Uracil Phosphoribosyltransferase, encoded by Uprt.
- h2o + ump c9h11n2o9p => phosphate + uridine in the cytosol. 5'-nucleotidase (UMP) (EC 3.1.3.5), encoded by Nt5c3a or Nt5c or Nt5c2.
- atp c10h12n5o13p3 + uridine => H+ + adp c10h12n5o10p2 + ump c9h11n2o9p in the cytosol. uridine kinase (ATP:Uridine) (EC 2.7.1.213, 2.7.1.48), encoded by Uck1 or Uck2 or Uckl1.
- gtp c10h12n5o14p3 + uridine => H+ + gdp c10h12n5o11p2 + ump c9h11n2o9p in the cytosol. Uridine Kinase (EC 2.7.1.48), encoded by Uck1 or Uck2 or Uckl1.
- atp c10h12n5o13p3 + h2o + l-glutamine + Uridine 5'-triphosphate => 2 H+ + l-glutamate(1-) + phosphate + adp c10h12n5o10p2 + ctp c9h12n3o14p3 in the cytosol. CTP synthase (glutamine) (EC 6.3.4.2), encoded by Ctps2 or Ctps1.
- pyruvate + d-3-amino-isobutanoate <=> l-alanine + 2-methyl-3-oxopropanoate in the mitochondrion. D-3-Amino-isobutanoate:pyruvate aminotransferase, mitochondrial (EC 2.6.1.40), encoded by Agxt2.
- ubiquinone-10 [mitochondrion] + (s)-dihydroorotate; (s)-4,5-dihydroorotate [cytosol] => ubiquinol-10 [mitochondrion] + orotate c5h3n2o4 [cytosol]. dihydoorotic acid dehydrogenase (quinone10), encoded by Dhodh.
- diphosphate + orotidine 5'-phosphate <=> 5-phospho-alpha-d-ribose 1-diphosphate + orotate c5h3n2o4 in the cytosol. orotate phosphoribosyltransferase (EC 2.4.2.10), encoded by Umps.
- h2o + 5,6-dihydrouracil => H+ + n-carbamoyl-beta-alanine in the cytosol. dihydropyrimidinase (5,6-dihydrouracil) (EC 3.5.2.2), encoded by Dpys or Dpysl3 or Dpysl2.
- 2 H+ + h2o + n-carbamoyl-beta-alanine => ammonium + co2 + beta-alanine in the cytosol. b-ureidopropionase (EC 3.5.1.6), encoded by Upb1.
- h2o + 5,6-dihydrothymine => H+ + 3-ureidoisobutyrate in the cytosol. dihydropyrimidinase (dihydrothymine) (EC 3.5.2.2), encoded by Dpys.
- 2 H+ + h2o + 3-ureidoisobutyrate => ammonium + co2 + d-3-amino-isobutanoate in the cytosol. beta-ureidopropionase (D-3-amino-isobutanoate forming), encoded by Upb1.
- atp c10h12n5o13p3 + dtmp c10h13n2o8p => adp c10h12n5o10p2 + dtdp c10h13n2o11p2 in the mitochondrion. dTMP kinase in mitochondria (EC 2.7.4.12, 2.7.4.13, 2.7.4.9), encoded by Dtymk.
- NADP+ + 5,6-dihydrothymine <=> H+ + NADPH + thymine c5h6n2o2 in the cytosol. dihydrouracil dehydrogenase (NADP) (EC 1.3.1.2), encoded by Dpyd.
- h2o + dump c9h11n2o8p => phosphate + deoxyuridine in the cytosol. 5'-nucleotidase (dUMP) (EC 3.1.3.5, 3.1.3.89), encoded by Nt5c3a or Nt5c3b or Nt5c or Nt5c2.
- h2o + ump c9h11n2o9p => phosphate + uridine in the lysosome. 5'-nucleotidase (UMP), lysosome (EC 3.1.3.5), encoded by Acp2 or Acp3 or Acp6 or Acp5.
- h2o + DCMP => phosphate + 2'-deoxycytidine in the lysosome. 5'-nucleotidase (dCMP), lysosomal (EC 3.1.3.5, 3.1.3.89), encoded by Acp2 or Acp3 or Acp6 or Acp5.
- h2o + cmp c9h12n3o8p => phosphate + cytidine in the cytosol. 5'-nucleotidase (CMP) (EC 3.1.3.5, 3.1.3.91), encoded by Nt5c3a or Nt5c2 or Nt5c1a or Nt5c or Nt5e or Nt5c1b.
- h2o + dtmp c10h13n2o8p => phosphate + thymidine c10h14n2o5 in the cytosol. 5'-nucleotidase (dTMP) (EC 3.1.3.35, 3.1.3.5, 3.1.3.89), encoded by Nt5c3a or Nt5c or Nt5c2 or Nt5c1a or Nt5e or Nt5c1b.
- h2o + dtmp c10h13n2o8p => phosphate + thymidine c10h14n2o5 in the lysosome. 5'-nucleotidase (dTMP), lysosomal (EC 3.1.3.35, 3.1.3.5, 3.1.3.89), encoded by Acp2 or Acp3 or Acp6 or Acp5.
- H+ + orotidine 5'-phosphate => co2 + ump c9h11n2o9p in the cytosol. orotidine-5'-phosphate decarboxylase (EC 4.1.1.23), encoded by Umps.
- h2o + dgtp c10h12n5o13p3 <=> H+ + diphosphate + dgmp c10h12n5o7p in the extracellular space. 2-Deoxyguanosine 5-triphosphate pyrophosphohydrolase Purine metabolism EC:3.6.1.19 (EC 3.6.1.-, 3.6.1.9), encoded by Itpa.
- datp c10h12n5o12p3 + DTMP <=> dtdp c10h13n2o11p2 + dadp c10h12n5o9p2 in the nucleus. RE0452, no gene assigned.
- datp c10h12n5o12p3 + dtdp c10h13n2o11p2 <=> dttp c10h13n2o14p3 + dadp c10h12n5o9p2 in the nucleus. RE0453, encoded by LOC100765914 or LOC100765627.
- dgtp c10h12n5o13p3 + deoxyuridine => H+ + dgdp c10h12n5o10p2 + dump c9h11n2o8p in the mitochondrion. RE1530, encoded by Tk2.
- H+ + phosphoenolpyruvate + dtdp c10h13n2o11p2 => pyruvate + dttp c10h13n2o14p3 in the cytosol. RE2954, encoded by Pkm.
- atp c10h12n5o13p3 + deoxycytidine => H+ + adp c10h12n5o10p2 + dcmp c9h12n3o7p in the cytosol. ATP:deoxycitidine 5-phosphotransferase Pyrimidine metabolism EC:2.7.1.74, encoded by Tk2.
- h2o + dcmp c9h12n3o7p => phosphate + deoxycytidine in the cytosol. 5'-nucleotidase (dCMP) (EC 3.1.3.5, 3.1.3.89), encoded by Nt5c1b or Nt5c or Guca1a or Nt5c1a or Nt5c3a or Nt5e.

Genes: Itpa, Cad, Upb1, Ctps2, Ctps1, Agxt2, Tk2, Dhodh, Dpys, Dpysl3, Dpysl2, Dtymk, Dpyd, Uprt, Nt5c3a, Nt5c3b, Nt5c, Nt5c2, Acp2, Acp3, Acp6, Acp5, Nt5c1b, Guca1a, Nt5c1a, Nt5e, Umps, LOC100765914, LOC100765627, Pkm, Uck1, Uck2, Uckl1